Model Exported from COBRA Toolbox (emilpaulitz/PCM): Galactose metabolism
Organism: Arabidopsis thaliana
7 reactions and 8 genes.

1. galactosylglycerol galactohydrolase (R01104), EC 3.2.1.22
   H2O, water + 3-beta-D-Galactosyl-sn-glycerol -> Glycerol + D-Galactose  (chloroplast)
   Note: Evidence and GPR from Uniprot or BRENDA

2. D-galactose 1-epimerase; (R10619), EC 5.1.3.3
   D-Galactose <-> alpha-D-Galactose  (chloroplast)
   Genes: unknown gene
   Note: Unclear enzyme, but required to connect metabolism

3. ATP:alpha-D-galactose 1-phosphotransferase (R01092), EC 2.7.1.6
   Adenosine 5-triphosphate + H+, proton + alpha-D-Galactose <-> Adenosine 5-diphosphate + alpha-D-Galactose 1-phosphate  (chloroplast)
   Genes: Potri.008G102800 or Potri.010G148100
   Note: Evidence and GPR from Uniprot or BRENDA

4. UDP-glucose:alpha-D-galactose-1-phosphate uridylyltransferase (R00955), EC 2.7.7.12
   UDP-Glucose + alpha-D-Galactose 1-phosphate <-> UDP-alpha-D-galactose + 2 H+, proton + Glucose 1-phosphate  (chloroplast)
   Note: Evidence and GPR from Uniprot or BRENDA

5. UTP:alpha-D-galactose-1-phosphate uridylyltransferase (R00502), EC 2.7.7.10, 2.7.7.64
   Uridine triphosphate + alpha-D-Galactose 1-phosphate <-> Diphosphate, Pyrophosphate + UDP-alpha-D-galactose + H+, proton  (chloroplast)
   Genes: Potri.002G077400 or Potri.005G183200 or Potri.019G034400 or Potri.006G233200
   Note: Evidence and GPR from Uniprot or BRENDA

6. alpha-D-Glucose 1-phosphate 1,6-phosphomutase (R00959), EC 5.4.2.2
   2 H+, proton + Glucose 1-phosphate <-> alpha-D-Glucose 6-phosphate  (chloroplast)
   Genes: IHE45_16G046000 or lcl_JAFBII010000016.1_prot_KAH7659676.1_745

7. sucrose glucohydrolase (R00801), EC 3.2.1.10, 3.2.1.20, 3.2.1.26, 3.2.1.48
   H2O, water + Sucrose -> Glucose + D-Fructose  (chloroplast)
   Note: Evidence and GPR from Uniprot or BRENDA

Genes: IHE45_16G046000, lcl_JAFBII010000016.1_prot_KAH7659676.1_745, Potri.008G102800, Potri.010G148100, Potri.002G077400, Potri.005G183200, Potri.019G034400, Potri.006G233200